KBase model GCF_000568815.1: Histidine metabolism
Organism: Sulfurospirillum multivorans DSM 12446
11 reactions and 11 genes.
The model file names no subsystems; reactions are grouped by the subsystem or pathway that their identifiers have in BiGG, VMH, KEGG or MetaCyc, so a group may be only a fragment of its pathway.

1. 5-Amino-2-oxopentanoate:2-oxoglutarate aminotransferase, EC 2.6.1.9
   2-Oxoglutarate + L-histidinol-phosphate <=> L-Glutamate + imidazole acetol-phosphate  (cytosol)
   Genes: SMUL_RS01475
   KEGG R03243

2. 1-(5-phospho-D-ribosyl)-ATP:diphosphate phospho-alpha-D-ribosyl-transferase, EC 2.4.2.17
   ATP + PRPP => PPi + H+ + Phosphoribosyl-ATP  (cytosol)
   Genes: SMUL_RS03815
   KEGG R01071

3. Phosphoribosyl-ATP pyrophosphohydrolase, EC 3.6.1.31
   H2O + Phosphoribosyl-ATP => PPi + 2 H+ + Phosphoribosyl-AMP  (cytosol)
   Genes: SMUL_RS01190
   KEGG R04035

4. 1-(5-phospho-D-ribosyl)-AMP 1,6-hydrolase, EC 3.5.4.19
   H2O + Phosphoribosyl-AMP <=> phosphoribosylformiminoaicar-phosphate  (cytosol)
   Genes: SMUL_RS01190
   KEGG R04037

5. N-(5'-Phospho-D-ribosylformimino)-5-amino-1- (5''-phospho-D-ribosyl)-4-imidazolecarboxamide ketol-isomerase, EC 5.3.1.16
   H+ + phosphoribosylformiminoaicar-phosphate <=> phosphoribulosylformimino-AICAR-phosphate  (cytosol)
   Genes: SMUL_RS12255
   KEGG R04640

6. Imidazole-glycerol-3-phosphate synthase, EC 2.4.2.-, 4.1.3.-, 4.3.2.10
   L-Glutamine + phosphoribulosylformimino-AICAR-phosphate => L-Glutamate + 2 H+ + D-erythro-imidazol-glycerol-phosphate + AICAR  (cytosol)
   Genes: SMUL_RS12260 and SMUL_RS00575
   KEGG R04558

7. D-erythro-1-(Imidazol-4-yl)glycerol 3-phosphate hydro-lyase, EC 4.2.1.19
   D-erythro-imidazol-glycerol-phosphate => H2O + imidazole acetol-phosphate  (cytosol)
   Genes: SMUL_RS04315
   KEGG R03457

8. L-Histidinol-phosphate phosphohydrolase, EC 3.1.3.15
   H2O + L-histidinol-phosphate => Phosphate + L-Histidinol  (cytosol)
   Genes: SMUL_RS11475
   KEGG R03013

9. L-Histidinol:NAD+ oxidoreductase, EC 1.1.1.23
   NAD + L-Histidinol <=> NADH + H+ + L-Histidinal  (cytosol)
   Genes: SMUL_RS09540
   KEGG R03012

10. L-Histidinal:NAD+ oxidoreductase, EC 1.1.1.23
   H2O + NAD + L-Histidinal => NADH + 2 H+ + L-Histidine  (cytosol)
   Genes: SMUL_RS09540
   KEGG R01163

11. Imidazole acetaldehyde:NAD+ oxidoreductase, EC 1.2.1.3
   H2O + NAD + Imidazole acetaldehyde => NADH + 2 H+ + 4-Imidazoleacetate  (cytosol)
   Genes: SMUL_RS15135 and SMUL_RS01060
   KEGG R04065